Pathway: Metabolic pathways - Legionella lytica (part 2 of 5)
KEGG pathway lly01100
Organism: Legionella lytica (Prokaryotes > Bacteria > other Gammaproteobacteria > Legionella)
Genes are placed on KEGG's reference pathway by orthology. The organism may not use every step.

Deoxyribonucleotide biosynthesis, ADP/GDP/CDP/UDP => dATP/dGTP/dCTP/dUTP (module M00053, complete in this genome):
1. ADP <=> dADP. dADP + Thioredoxin disulfide + H2O <=> Thioredoxin + ADP (R02017, EC 1.17.4.1). Catalysed by ribonucleoside-diphosphate reductase alpha chain: J2N86_09555; ribonucleoside-diphosphate reductase beta chain: J2N86_09560.
2. dADP <=> dATP. ATP + dADP <=> ADP + dATP (R01137, EC 2.7.4.6). Catalysed by nucleoside-diphosphate kinase: ndk (J2N86_07895).
3. New starting compound: GDP <=> dGDP. dGDP + Thioredoxin disulfide + H2O <=> GDP + Thioredoxin (R02019, EC 1.17.4.1). Catalysed by ribonucleoside-diphosphate reductase alpha chain: J2N86_09555; ribonucleoside-diphosphate reductase beta chain: J2N86_09560.
4. dGDP <=> dGTP. ATP + dGDP <=> ADP + dGTP (R01857, EC 2.7.4.6). Catalysed by nucleoside-diphosphate kinase: ndk.
5. New starting compound: CDP <=> dCDP. dCDP + Thioredoxin disulfide + H2O <=> Thioredoxin + CDP (R02024, EC 1.17.4.1). Catalysed by ribonucleoside-diphosphate reductase alpha chain: J2N86_09555; ribonucleoside-diphosphate reductase beta chain: J2N86_09560.
6. dCDP <=> dCTP. ATP + dCDP <=> ADP + dCTP (R02326, EC 2.7.4.6). Catalysed by nucleoside-diphosphate kinase: ndk.
7. New starting compound: UDP <=> dUDP. dUDP + Thioredoxin disulfide + H2O <=> Thioredoxin + UDP (R02018, EC 1.17.4.1). Catalysed by ribonucleoside-diphosphate reductase alpha chain: J2N86_09555; ribonucleoside-diphosphate reductase beta chain: J2N86_09560.
8. dUDP <=> dUTP. ATP + dUDP <=> ADP + dUTP (R02331, EC 2.7.4.6). Catalysed by nucleoside-diphosphate kinase: ndk.

Shikimate pathway, phosphoenolpyruvate + erythrose-4P => chorismate (module M00022, complete in this genome):
1. Phosphoenolpyruvate + D-Erythrose 4-phosphate <=> 2-Dehydro-3-deoxy-D-arabino-heptonate 7-phosphate. Phosphoenolpyruvate + D-Erythrose 4-phosphate + H2O <=> 2-Dehydro-3-deoxy-D-arabino-heptonate 7-phosphate + Orthophosphate (R01826, EC 2.5.1.54). Catalysed by 3-deoxy-7-phosphoheptulonate synthase: J2N86_11815.
2. 2-Dehydro-3-deoxy-D-arabino-heptonate 7-phosphate <=> 3-Dehydroquinate. 2-Dehydro-3-deoxy-D-arabino-heptonate 7-phosphate <=> 3-Dehydroquinate + Orthophosphate (R03083, EC 4.2.3.4). Catalysed by 3-dehydroquinate synthase: J2N86_11480.
3. 3-Dehydroquinate <=> 3-Dehydroshikimate. 3-Dehydroquinate <=> 3-Dehydroshikimate + H2O (R03084, EC 4.2.1.10). Catalysed by 3-dehydroquinate dehydratase II: aroQ (J2N86_02390).
4. 3-Dehydroshikimate <=> Shikimate. Shikimate + NADP+ <=> 3-Dehydroshikimate + NADPH + H+ (R02413, EC 1.1.1.25). Catalysed by shikimate dehydrogenase: aroE (J2N86_12605).
5. Shikimate <=> Shikimate 3-phosphate. ATP + Shikimate <=> ADP + Shikimate 3-phosphate (R02412, EC 2.7.1.71). Catalysed by shikimate kinase: aroK (J2N86_11485).
6. Shikimate 3-phosphate <=> 5-O-(1-Carboxyvinyl)-3-phosphoshikimate. Phosphoenolpyruvate + Shikimate 3-phosphate <=> Orthophosphate + 5-O-(1-Carboxyvinyl)-3-phosphoshikimate (R03460, EC 2.5.1.19). Catalysed by 3-phosphoshikimate 1-carboxyvinyltransferase: aroA (J2N86_09225).
7. 5-O-(1-Carboxyvinyl)-3-phosphoshikimate <=> Chorismate. 5-O-(1-Carboxyvinyl)-3-phosphoshikimate <=> Chorismate + Orthophosphate (R01714, EC 4.2.3.5). Catalysed by chorismate synthase: aroC (J2N86_04505).

UDP-MurNAc biosynthesis, Fru-6P => UDP-MurNAc (module M00995, complete in this genome):
1. D-Fructose 6-phosphate <=> D-Glucosamine 6-phosphate. L-Glutamine + D-Fructose 6-phosphate <=> L-Glutamate + D-Glucosamine 6-phosphate (R00768, EC 2.6.1.16). Catalysed by glutamine---fructose-6-phosphate transaminase (isomerizing): glmS (J2N86_00890).
2. D-Glucosamine 6-phosphate <=> alpha-D-Glucosamine 1-phosphate. alpha-D-Glucosamine 1-phosphate <=> D-Glucosamine 6-phosphate (R02060, EC 5.4.2.10). Catalysed by phosphoglucosamine mutase: glmM (J2N86_12545).
3. alpha-D-Glucosamine 1-phosphate <=> N-Acetyl-alpha-D-glucosamine 1-phosphate. Acetyl-CoA + alpha-D-Glucosamine 1-phosphate <=> CoA + N-Acetyl-alpha-D-glucosamine 1-phosphate (R05332, EC 2.3.1.157). Catalysed by bifunctional UDP-N-acetylglucosamine pyrophosphorylase / glucosamine-1-phosphate N-acetyltransferase: glmU (J2N86_00790).
4. N-Acetyl-alpha-D-glucosamine 1-phosphate <=> UDP-N-acetyl-alpha-D-glucosamine. UTP + N-Acetyl-alpha-D-glucosamine 1-phosphate <=> Diphosphate + UDP-N-acetyl-alpha-D-glucosamine (R00416, EC 2.7.7.23). Catalysed by bifunctional UDP-N-acetylglucosamine pyrophosphorylase / glucosamine-1-phosphate N-acetyltransferase: glmU.
5. UDP-N-acetyl-alpha-D-glucosamine <=> UDP-N-acetyl-3-(1-carboxyvinyl)-D-glucosamine. Phosphoenolpyruvate + UDP-N-acetyl-alpha-D-glucosamine <=> UDP-N-acetyl-3-(1-carboxyvinyl)-D-glucosamine + Orthophosphate (R00660, EC 2.5.1.7). Catalysed by UDP-N-acetylglucosamine 1-carboxyvinyltransferase: murA (J2N86_10920).
6. UDP-N-acetyl-3-(1-carboxyvinyl)-D-glucosamine <=> UDP-N-acetylmuramate. UDP-N-acetylmuramate + NAD+ <=> UDP-N-acetyl-3-(1-carboxyvinyl)-D-glucosamine + NADH + H+ (R03191, EC 1.3.1.98). Catalysed by UDP-N-acetylmuramate dehydrogenase: murB (J2N86_15000). Alternatively: UDP-N-acetylmuramate + NADP+ <=> UDP-N-acetyl-3-(1-carboxyvinyl)-D-glucosamine + NADPH + H+ (R03192, EC 1.3.1.98). Catalysed by UDP-N-acetylmuramate dehydrogenase: murB.

Methylcitrate cycle (module M00982, complete in this genome):
1. Oxaloacetate + Propanoyl-CoA <=> 2-Methylcitrate. 2-Methylcitrate + CoA <=> Propanoyl-CoA + Oxaloacetate + H2O (R00931, EC 2.3.3.5). Catalysed by 2-methylcitrate synthase: prpC.
2. 2-Methylcitrate <=> 2-Methyl-trans-aconitate. Reaction R11263. No gene is listed for this step.
3. 2-Methyl-trans-aconitate <=> (Z)-But-2-ene-1,2,3-tricarboxylate. Reaction R11264. No gene is listed for this step.
  Alternative to steps 2-3: 2-Methylcitrate <=> (Z)-But-2-ene-1,2,3-tricarboxylate. 2-Methylcitrate <=> (Z)-But-2-ene-1,2,3-tricarboxylate + H2O (R04424, EC 4.2.1.79). Catalysed by 2-methylcitrate dehydratase: J2N86_09095.
4. (Z)-But-2-ene-1,2,3-tricarboxylate <=> (2S,3R)-3-Hydroxybutane-1,2,3-tricarboxylate. (2S,3R)-3-Hydroxybutane-1,2,3-tricarboxylate <=> (Z)-But-2-ene-1,2,3-tricarboxylate + H2O (R04425, EC 4.2.1.99). Catalysed by aconitate hydratase A / 2-methylisocitrate dehydratase: acnA.
5. (2S,3R)-3-Hydroxybutane-1,2,3-tricarboxylate <=> Succinate. (2S,3R)-3-Hydroxybutane-1,2,3-tricarboxylate <=> Pyruvate + Succinate (R00409, EC 4.1.3.30). Catalysed by methylisocitrate lyase: prpB (J2N86_09105).
6. Succinate <=> Fumarate. Reaction R02164 (sdhA, J2N86_03260, sdhC, sdhD), as in step 8 of module M00009.
7. Fumarate <=> (S)-Malate. Reaction R01082 (fumC), as in step 9 of module M00009.
8. (S)-Malate <=> Oxaloacetate. Reaction R00342 (J2N86_04320), as in step 10 of module M00009.

Tryptophan biosynthesis, chorismate => tryptophan (module M00023, complete in this genome):
1. Chorismate <=> Anthranilate. Chorismate + Ammonia <=> Anthranilate + Pyruvate + H2O (R00985, EC 4.1.3.27). Catalysed by anthranilate synthase component II: J2N86_11015; anthranilate synthase: J2N86_07550. Alternatively: Chorismate + L-Glutamine <=> Anthranilate + Pyruvate + L-Glutamate (R00986, EC 4.1.3.27). Catalysed by anthranilate synthase component II: J2N86_11015; anthranilate synthase: J2N86_07550.
2. Anthranilate <=> N-(5-Phospho-D-ribosyl)anthranilate. N-(5-Phospho-D-ribosyl)anthranilate + Diphosphate <=> Anthranilate + 5-Phospho-alpha-D-ribose 1-diphosphate (R01073, EC 2.4.2.18). Catalysed by anthranilate phosphoribosyltransferase: trpD (J2N86_11020).
3. N-(5-Phospho-D-ribosyl)anthranilate <=> 1-(2-Carboxyphenylamino)-1-deoxy-D-ribulose 5-phosphate (R03509, EC 5.3.1.24). Catalysed by phosphoribosylanthranilate isomerase: J2N86_07130.
4. 1-(2-Carboxyphenylamino)-1-deoxy-D-ribulose 5-phosphate <=> Indoleglycerol phosphate. 1-(2-Carboxyphenylamino)-1-deoxy-D-ribulose 5-phosphate <=> Indoleglycerol phosphate + CO2 + H2O (R03508, EC 4.1.1.48). Catalysed by indole-3-glycerol phosphate synthase: trpC (J2N86_11025).
5. Indoleglycerol phosphate <=> L-Tryptophan. L-Serine + Indoleglycerol phosphate <=> L-Tryptophan + D-Glyceraldehyde 3-phosphate + H2O (R02722, EC 4.2.1.20). Catalysed by tryptophan synthase alpha chain: trpA (J2N86_07140); tryptophan synthase beta chain: trpB (J2N86_07135).

Pyrimidine deoxyribonucleotide biosynthesis, UDP => dTTP (module M00938, complete in this genome):
1. UDP <=> dUDP. Reaction R02018 (J2N86_09555, J2N86_09560), as in step 7 of module M00053.
2. dUDP <=> dUTP. Reaction R02331 (ndk), as in step 8 of module M00053.
3. dUTP <=> dUMP. dUTP + H2O <=> dUMP + Diphosphate (R02100, EC 3.6.1.23). Catalysed by dUTP diphosphatase: dut (J2N86_03555).
4. dUMP <=> dTMP. dUMP + 5,10-Methylenetetrahydrofolate <=> Dihydrofolate + dTMP (R02101, EC 2.1.1.45). Catalysed by thymidylate synthase: thyA (J2N86_00755).
5. dTMP <=> dTDP. ATP + dTMP <=> ADP + dTDP (R02094, EC 2.7.4.9). Catalysed by dTMP kinase: J2N86_09310.
6. dTDP <=> dTTP. ATP + dTDP <=> ADP + dTTP (R02093, EC 2.7.4.6). Catalysed by nucleoside-diphosphate kinase: ndk.

Guanine ribonucleotide biosynthesis, IMP => GDP,GTP (module M00050, complete in this genome):
1. IMP <=> Xanthosine 5'-phosphate. IMP + NAD+ + H2O <=> Xanthosine 5'-phosphate + NADH + H+ (R01130, EC 1.1.1.205). Catalysed by IMP dehydrogenase: J2N86_00860, guaB (J2N86_07605).
2. Xanthosine 5'-phosphate <=> GMP. ATP + Xanthosine 5'-phosphate + Ammonia <=> AMP + Diphosphate + GMP (R01230, EC 6.3.5.2). Catalysed by GMP synthase (glutamine-hydrolysing): guaA (J2N86_07610). Alternatively: ATP + Xanthosine 5'-phosphate + L-Glutamine + H2O <=> AMP + Diphosphate + GMP + L-Glutamate (R01231, EC 6.3.5.2). Catalysed by GMP synthase (glutamine-hydrolysing): guaA.
3. GMP <=> GDP. ATP + GMP <=> ADP + GDP (R00332, EC 2.7.4.8). Catalysed by guanylate kinase: gmk (J2N86_11355).
4. GDP <=> GTP. ATP + GDP <=> ADP + GTP (R00330, EC 2.7.4.6). Catalysed by nucleoside-diphosphate kinase: ndk.

Pyrimidine ribonucleotide biosynthesis, UMP => UDP/UTP,CDP/CTP (module M00052, complete in this genome):
1. UMP <=> UDP. ATP + UMP <=> ADP + UDP (R00158, EC 2.7.4.22). Catalysed by uridylate kinase: pyrH (J2N86_08245).
2. UDP <=> UTP. ATP + UDP <=> ADP + UTP (R00156, EC 2.7.4.6). Catalysed by nucleoside-diphosphate kinase: ndk.
3. UTP <=> CTP. ATP + UTP + Ammonia <=> ADP + Orthophosphate + CTP (R00571, EC 6.3.4.2). Catalysed by CTP synthase: J2N86_06545. Alternatively: ATP + UTP + L-Glutamine + H2O <=> ADP + Orthophosphate + CTP + L-Glutamate (R00573, EC 6.3.4.2). Catalysed by CTP synthase: J2N86_06545.
4. CTP <=> CDP. ATP + CDP <=> ADP + CTP (R00570, EC 2.7.4.6). Catalysed by nucleoside-diphosphate kinase: ndk.

NAD biosynthesis, aspartate => quinolinate => NAD (module M00115, complete in this genome):
1. L-Aspartate <=> Iminoaspartate. L-Aspartate + Oxygen <=> Iminoaspartate + Hydrogen peroxide (R00481, EC 1.4.3.16). Catalysed by L-aspartate oxidase: nadB (J2N86_11205).
2. Iminoaspartate <=> Quinolinate. Quinolinate + 2 H2O + Orthophosphate <=> Iminoaspartate + Glycerone phosphate (R04292, EC 2.5.1.72). Catalysed by quinolinate synthase: nadA (J2N86_11210).
3. Quinolinate <=> Nicotinate D-ribonucleotide. Nicotinate D-ribonucleotide + Diphosphate + CO2 <=> Quinolinate + 5-Phospho-alpha-D-ribose 1-diphosphate (R03348, EC 2.4.2.19). Catalysed by nicotinate-nucleotide pyrophosphorylase (carboxylating): nadC (J2N86_11180).
4. Nicotinate D-ribonucleotide <=> Deamino-NAD+. ATP + Nicotinate D-ribonucleotide <=> Diphosphate + Deamino-NAD+ (R03005, EC 2.7.7.18). Catalysed by nicotinate-nucleotide adenylyltransferase: nadD (J2N86_07270).
5. Deamino-NAD+ <=> NAD+. ATP + Deamino-NAD+ + L-Glutamine + H2O <=> AMP + Diphosphate + NAD+ + L-Glutamate (R00257, EC 6.3.5.1). Catalysed by NAD+ synthase (glutamine-hydrolysing): J2N86_05365.

Coenzyme A biosynthesis, pantothenate => CoA (module M00120, complete in this genome):
1. Pantothenate <=> D-4'-Phosphopantothenate. ATP + Pantothenate <=> ADP + D-4'-Phosphopantothenate (R03018, EC 2.7.1.33). Catalysed by type III pantothenate kinase: J2N86_05515.
2. D-4'-Phosphopantothenate <=> (R)-4'-Phosphopantothenoyl-L-cysteine. CTP + D-4'-Phosphopantothenate + L-Cysteine <=> CMP + Diphosphate + (R)-4'-Phosphopantothenoyl-L-cysteine (R04231, EC 6.3.2.5). Catalysed by phosphopantothenoylcysteine decarboxylase / phosphopantothenate---cysteine ligase: coaBC (J2N86_03550).
3. (R)-4'-Phosphopantothenoyl-L-cysteine <=> Pantetheine 4'-phosphate. (R)-4'-Phosphopantothenoyl-L-cysteine <=> Pantetheine 4'-phosphate + CO2 (R03269, EC 4.1.1.36). Catalysed by phosphopantothenoylcysteine decarboxylase / phosphopantothenate---cysteine ligase: coaBC.
4. Pantetheine 4'-phosphate <=> Dephospho-CoA. ATP + Pantetheine 4'-phosphate <=> Diphosphate + Dephospho-CoA (R03035, EC 2.7.7.3). Catalysed by pantetheine-phosphate adenylyltransferase: coaD (J2N86_03360).
5. Dephospho-CoA <=> CoA. ATP + Dephospho-CoA <=> ADP + CoA (R00130, EC 2.7.1.24). Catalysed by dephospho-CoA kinase: J2N86_08150.

Biotin biosynthesis, pimeloyl-ACP/CoA => biotin (module M00123, complete in this genome):
1. Pimeloyl-[acyl-carrier protein] <=> 8-Amino-7-oxononanoate. Pimeloyl-[acyl-carrier protein] + L-Alanine <=> 8-Amino-7-oxononanoate + Acyl-carrier protein + CO2 (R10124, EC 2.3.1.47). Catalysed by 8-amino-7-oxononanoate synthase: J2N86_08175.
2. New starting compound: Pimeloyl-CoA <=> 8-Amino-7-oxononanoate. Pimeloyl-CoA + L-Alanine <=> 8-Amino-7-oxononanoate + CoA + CO2 (R03210, EC 2.3.1.47). Catalysed by 8-amino-7-oxononanoate synthase: J2N86_08175.
3. 8-Amino-7-oxononanoate <=> 7,8-Diaminononanoate. S-Adenosyl-L-methionine + 8-Amino-7-oxononanoate <=> S-Adenosyl-4-methylthio-2-oxobutanoate + 7,8-Diaminononanoate (R03231, EC 2.6.1.62). Catalysed by adenosylmethionine---8-amino-7-oxononanoate aminotransferase: bioA (J2N86_08165).
4. 7,8-Diaminononanoate <=> Dethiobiotin. ATP + 7,8-Diaminononanoate + CO2 <=> ADP + Orthophosphate + Dethiobiotin (R03182, EC 6.3.3.3). Catalysed by dethiobiotin synthetase: bioD (J2N86_08185).
5. Dethiobiotin <=> Biotin. Dethiobiotin + Sulfur donor + 2 S-Adenosyl-L-methionine + 2 e- + 2 H+ <=> Biotin + 2 L-Methionine + 2 5'-Deoxyadenosine (R01078, EC 2.8.1.6). Catalysed by biotin synthase: bioB (J2N86_08170).

Adenine ribonucleotide biosynthesis, IMP => ADP,ATP (module M00049, complete in this genome):
1. IMP <=> N6-(1,2-Dicarboxyethyl)-AMP. GTP + IMP + L-Aspartate <=> GDP + Orthophosphate + N6-(1,2-Dicarboxyethyl)-AMP (R01135, EC 6.3.4.4). Catalysed by adenylosuccinate synthase: J2N86_02490.
2. N6-(1,2-Dicarboxyethyl)-AMP <=> AMP. N6-(1,2-Dicarboxyethyl)-AMP <=> Fumarate + AMP (R01083, EC 4.3.2.2). Catalysed by adenylosuccinate lyase: purB (J2N86_11200).
3. AMP <=> ADP. ATP + AMP <=> 2 ADP (R00127, EC 2.7.4.3). Catalysed by adenylate kinase: adk (J2N86_09260).
4. ADP <=> ATP. ATP + NDP <=> ADP + Nucleoside triphosphate (R00331, EC 2.7.4.6). Catalysed by nucleoside-diphosphate kinase: ndk.

CMP-KDO biosynthesis, ribulose-5P => CMP-KDO (module M00063, complete in this genome):
1. D-Ribulose 5-phosphate <=> D-Arabinose 5-phosphate. D-Arabinose 5-phosphate <=> D-Ribulose 5-phosphate (R01530, EC 5.3.1.13). Catalysed by arabinose-5-phosphate isomerase: J2N86_10990.
2. D-Arabinose 5-phosphate <=> 3-Deoxy-D-manno-octulosonate 8-phosphate. 3-Deoxy-D-manno-octulosonate 8-phosphate + Orthophosphate <=> Phosphoenolpyruvate + D-Arabinose 5-phosphate + H2O (R03254, EC 2.5.1.55). Catalysed by 2-dehydro-3-deoxyphosphooctonate aldolase (KDO 8-P synthase): kdsA (J2N86_06550).
3. 3-Deoxy-D-manno-octulosonate 8-phosphate <=> 3-Deoxy-D-manno-octulosonate. 3-Deoxy-D-manno-octulosonate 8-phosphate + H2O <=> 3-Deoxy-D-manno-octulosonate + Orthophosphate (R03350, EC 3.1.3.45). Catalysed by 3-deoxy-D-manno-octulosonate 8-phosphate phosphatase (KDO 8-P phosphatase): J2N86_10995.
4. 3-Deoxy-D-manno-octulosonate <=> CMP-3-deoxy-D-manno-octulosonate. CTP + 3-Deoxy-D-manno-octulosonate <=> Diphosphate + CMP-3-deoxy-D-manno-octulosonate (R03351, EC 2.7.7.38). Catalysed by 3-deoxy-manno-octulosonate cytidylyltransferase (CMP-KDO synthetase): kdsB (J2N86_12910).

Histidine degradation, histidine => N-formiminoglutamate => glutamate (module M00045, complete in this genome):
1. L-Histidine <=> Urocanate. L-Histidine <=> Urocanate + Ammonia (R01168, EC 4.3.1.3). Catalysed by histidine ammonia-lyase: hutH (J2N86_09400).
2. Urocanate <=> 4-Imidazolone-5-propanoate. 4-Imidazolone-5-propanoate <=> Urocanate + H2O (R02914, EC 4.2.1.49). Catalysed by urocanate hydratase: J2N86_09405.
3. 4-Imidazolone-5-propanoate <=> N-Formimino-L-glutamate. 4-Imidazolone-5-propanoate + H2O <=> N-Formimino-L-glutamate (R02288, EC 3.5.2.7). Catalysed by imidazolonepropionase: J2N86_05270.
4. N-Formimino-L-glutamate <=> N-Formyl-L-glutamate. Reaction R02286. No gene is listed for this step.
5. N-Formyl-L-glutamate <=> L-Glutamate. Reaction R00525. No gene is listed for this step.
  Alternative to steps 4-5: N-Formimino-L-glutamate <=> L-Glutamate. N-Formimino-L-glutamate + H2O <=> L-Glutamate + Formamide (R02285, EC 3.5.3.8). Catalysed by formiminoglutamase: J2N86_05260.

Entner-Doudoroff pathway, glucose-6P => glyceraldehyde-3P + pyruvate (module M00008, complete in this genome):
1. beta-D-Glucose 6-phosphate <=> D-Glucono-1,5-lactone 6-phosphate. beta-D-Glucose 6-phosphate + NADP+ <=> D-Glucono-1,5-lactone 6-phosphate + NADPH + H+ (R02736, EC 1.1.1.363, 1.1.1.49). Catalysed by glucose-6-phosphate 1-dehydrogenase: zwf (J2N86_01945).
2. D-Glucono-1,5-lactone 6-phosphate <=> 6-Phospho-D-gluconate. D-Glucono-1,5-lactone 6-phosphate + H2O <=> 6-Phospho-D-gluconate (R02035, EC 3.1.1.31). Catalysed by 6-phosphogluconolactonase: pgl (J2N86_01950).
3. 6-Phospho-D-gluconate <=> 2-Dehydro-3-deoxy-6-phospho-D-gluconate. 6-Phospho-D-gluconate <=> 2-Dehydro-3-deoxy-6-phospho-D-gluconate + H2O (R02036, EC 4.2.1.12). Catalysed by phosphogluconate dehydratase: J2N86_01955.
4. 2-Dehydro-3-deoxy-6-phospho-D-gluconate <=> D-Glyceraldehyde 3-phosphate + Pyruvate (R05605, EC 4.1.2.14). Catalysed by 2-dehydro-3-deoxyphosphogluconate aldolase / (4S)-4-hydroxy-2-oxoglutarate aldolase: J2N86_01965, J2N86_10825.

Glycine cleavage system (module M00621, complete in this genome):
1. Glycine + Lipoylprotein <=> [Protein]-S8-aminomethyldihydrolipoyllysine + CO2 (R03425, EC 1.4.4.2). Catalysed by glycine cleavage system P protein (glycine dehydrogenase) subunit 1: gcvPA (J2N86_12895); glycine cleavage system P protein (glycine dehydrogenase) subunit 2: gcvPB (J2N86_12905).
2. [Protein]-S8-aminomethyldihydrolipoyllysine + Tetrahydrofolate <=> Dihydrolipoylprotein + 5,10-Methylenetetrahydrofolate + Ammonia (R04125, EC 2.1.2.10). Catalysed by glycine cleavage system T protein (aminomethyltransferase): gcvT (J2N86_12885).
3. Dihydrolipoylprotein <=> Lipoylprotein. Dihydrolipoylprotein + NAD+ <=> Lipoylprotein + NADH + H+ (R03815, EC 1.8.1.4). Catalysed by dihydrolipoyl dehydrogenase: lpdA.
4. From the substrate of step 2: Glycine + Tetrahydrofolate <=> Ammonia + 5,10-Methylenetetrahydrofolate. Glycine + Tetrahydrofolate + NAD+ <=> 5,10-Methylenetetrahydrofolate + Ammonia + CO2 + NADH + H+ (R01221, EC 1.4.1.27). Catalysed by glycine cleavage system P protein (glycine dehydrogenase) subunit 1: gcvPA; glycine cleavage system P protein (glycine dehydrogenase) subunit 2: gcvPB; dihydrolipoyl dehydrogenase: lpdA; glycine cleavage system T protein (aminomethyltransferase): gcvT; glycine cleavage system H protein: gcvH (J2N86_12890).

Fatty acid biosynthesis, initiation (module M00082, complete in this genome):
1. Acetyl-CoA <=> Malonyl-CoA. ATP + Acetyl-CoA + HCO3- <=> ADP + Orthophosphate + Malonyl-CoA (R00742, EC 6.4.1.2). Catalysed by acetyl-CoA carboxylase, biotin carboxylase subunit: accC (J2N86_02380); acetyl-CoA carboxylase carboxyl transferase subunit alpha: J2N86_06235; acetyl-CoA carboxylase carboxyl transferase subunit beta: J2N86_07230; acetyl-CoA carboxylase biotin carboxyl carrier protein: J2N86_02385.
2. Malonyl-CoA <=> Malonyl-[acyl-carrier protein]. Malonyl-CoA + Acyl-carrier protein <=> CoA + Malonyl-[acyl-carrier protein] (R01626, EC 2.3.1.39). Catalysed by [acyl-carrier-protein] S-malonyltransferase: fabD (J2N86_09335).
3. From the substrate of step 1: Acetyl-CoA <=> Acetyl-[acyl-carrier protein]. Reaction R01624. No gene is listed for this step.
4. Acetyl-[acyl-carrier protein] + Malonyl-[acyl-carrier protein] <=> Acetoacetyl-[acp]. Reaction R04355 (J2N86_01600, J2N86_01605, fabF, J2N86_12975), as in step 1 of module M00083.
  Alternative to steps 3-4: Acetyl-CoA + Malonyl-[acyl-carrier protein] <=> Acetoacetyl-[acp]. Acetyl-CoA + Malonyl-[acyl-carrier protein] <=> Acetoacetyl-[acp] + CoA + CO2 (R10707, EC 2.3.1.180). Catalysed by 3-oxoacyl-[acyl-carrier-protein] synthase III: J2N86_01740, J2N86_09340.

Lipoic acid biosynthesis, plants and bacteria, octanoyl-ACP => dihydrolipoyl-E2/H (module M00881, complete in this genome):
1. Octanoyl-[acp] <=> [Lipoyl-carrier protein E2]-N6-octanoyl-L-lysine. Octanoyl-[acp] + Lipoyl-carrier protein E2 <=> [Lipoyl-carrier protein E2]-N6-octanoyl-L-lysine + Acyl-carrier protein (R12427, EC 2.3.1.181). Catalysed by lipoyl(octanoyl) transferase: lipB (J2N86_08035).
2. [Lipoyl-carrier protein E2]-N6-octanoyl-L-lysine <=> Enzyme N6-(dihydrolipoyl)lysine. [Lipoyl-carrier protein E2]-N6-octanoyl-L-lysine + [Fe-S] cluster scaffold protein carrying a [4Fe-4S]2+ cluster + 2 S-Adenosyl-L-methionine + 2 Reduced [2Fe-2S] ferredoxin + 8 H+ <=> Enzyme N6-(dihydrolipoyl)lysine + [Fe-S] cluster scaffold protein + 2 Hydrogen sulfide + 4 Fe2+ + 2 L-Methionine + 2 5'-Deoxyadenosine + 2 Oxidized [2Fe-2S] ferredoxin (R12423, EC 2.8.1.8). Catalysed by lipoyl synthase: lipA (J2N86_06190).
3. From the substrate of step 1: Octanoyl-[acp] <=> [Glycine cleavage system H]-N6-octanoyl-L-lysine. Octanoyl-[acp] + Glycine cleavage system H <=> [Glycine cleavage system H]-N6-octanoyl-L-lysine + Acyl-carrier protein (R12428, EC 2.3.1.181). Catalysed by lipoyl(octanoyl) transferase: lipB.
4. [Glycine cleavage system H]-N6-octanoyl-L-lysine <=> Dihydrolipoylprotein. [Glycine cleavage system H]-N6-octanoyl-L-lysine + [Fe-S] cluster scaffold protein carrying a [4Fe-4S]2+ cluster + 2 S-Adenosyl-L-methionine + 2 Reduced [2Fe-2S] ferredoxin + 8 H+ <=> Dihydrolipoylprotein + [Fe-S] cluster scaffold protein + 2 Hydrogen sulfide + 4 Fe2+ + 2 L-Methionine + 2 5'-Deoxyadenosine + 2 Oxidized [2Fe-2S] ferredoxin (R12424, EC 2.8.1.8). Catalysed by lipoyl synthase: lipA.

Thiamine salvage pathway, HMP/HET => TMP (module M00899, complete in this genome):
1. 5-(2-Hydroxyethyl)-4-methylthiazole <=> 4-Methyl-5-(2-phosphooxyethyl)thiazole. ATP + 5-(2-Hydroxyethyl)-4-methylthiazole <=> ADP + 4-Methyl-5-(2-phosphooxyethyl)thiazole (R04448, EC 2.7.1.50). Catalysed by hydroxyethylthiazole kinase: thiM (J2N86_11085).
2. New starting compound: 4-Amino-5-hydroxymethyl-2-methylpyrimidine <=> 4-Amino-2-methyl-5-(phosphooxymethyl)pyrimidine. ATP + 4-Amino-5-hydroxymethyl-2-methylpyrimidine <=> ADP + 4-Amino-2-methyl-5-(phosphooxymethyl)pyrimidine (R03471, EC 2.7.1.49). Catalysed by hydroxymethylpyrimidine/phosphomethylpyrimidine kinase: thiD (J2N86_11090); hydroxymethylpyrimidine kinase / phosphomethylpyrimidine kinase / thiamine-phosphate diphosphorylase: thiE (J2N86_06295).
3. 4-Amino-2-methyl-5-(phosphooxymethyl)pyrimidine <=> 4-Amino-5-hydroxymethyl-2-methylpyrimidine diphosphate. ATP + 4-Amino-2-methyl-5-(phosphooxymethyl)pyrimidine <=> ADP + 4-Amino-5-hydroxymethyl-2-methylpyrimidine diphosphate (R04509, EC 2.7.4.7). Catalysed by hydroxymethylpyrimidine/phosphomethylpyrimidine kinase: thiD; hydroxymethylpyrimidine kinase / phosphomethylpyrimidine kinase / thiamine-phosphate diphosphorylase: thiE.
4. 4-Amino-5-hydroxymethyl-2-methylpyrimidine diphosphate + 4-Methyl-5-(2-phosphooxyethyl)thiazole <=> Thiamin monophosphate. 4-Amino-5-hydroxymethyl-2-methylpyrimidine diphosphate + 4-Methyl-5-(2-phosphooxyethyl)thiazole <=> Diphosphate + Thiamin monophosphate (R03223, EC 2.5.1.3). Catalysed by hydroxymethylpyrimidine kinase / phosphomethylpyrimidine kinase / thiamine-phosphate diphosphorylase: thiE.

UDP-Glc biosynthesis, Glc => UDP-Glc (module M00549, complete in this genome):
1. alpha-D-Glucose <=> alpha-D-Glucose 6-phosphate. Reaction R01786 (glk), as in step 1 of module M00001.
2. alpha-D-Glucose 6-phosphate <=> D-Glucose 1-phosphate. D-Glucose 1-phosphate <=> alpha-D-Glucose 6-phosphate (R00959, EC 5.4.2.2). Catalysed by phosphomannomutase / phosphoglucomutase: J2N86_00260, J2N86_03560, J2N86_12995.
3. D-Glucose 1-phosphate <=> UDP-glucose. UTP + D-Glucose 1-phosphate <=> Diphosphate + UDP-glucose (R00289, EC 2.7.7.9). Catalysed by UTP--glucose-1-phosphate uridylyltransferase: J2N86_11440.

Phosphatidylethanolamine (PE) biosynthesis, PA => PS => PE (module M00093, complete in this genome):
1. Phosphatidate <=> CDP-diacylglycerol. CTP + Phosphatidate <=> Diphosphate + CDP-diacylglycerol (R01799, EC 2.7.7.41). Catalysed by phosphatidate cytidylyltransferase: J2N86_02530.
2. CDP-diacylglycerol <=> Phosphatidylserine. CDP-diacylglycerol + L-Serine <=> CMP + Phosphatidylserine (R01800, EC 2.7.8.8). Catalysed by CDP-diacylglycerol---serine O-phosphatidyltransferase: pssA (J2N86_02435).
3. Phosphatidylserine <=> Phosphatidylethanolamine. Phosphatidylserine <=> Phosphatidylethanolamine + CO2 (R02055, EC 4.1.1.65). Catalysed by phosphatidylserine decarboxylase: psd (J2N86_13455).

GDP-Man biosynthesis, Fru-6P => GDP-Man (module M01000, complete in this genome):
1. D-Fructose 6-phosphate <=> D-Mannose 6-phosphate. D-Mannose 6-phosphate <=> D-Fructose 6-phosphate (R00772, EC 5.3.1.8). Catalysed by mannose-1-phosphate guanylyltransferase / mannose-6-phosphate isomerase: J2N86_00580, J2N86_12750.
2. D-Mannose 6-phosphate <=> D-Mannose 1-phosphate (R01818, EC 5.4.2.8). Catalysed by phosphomannomutase: J2N86_12745; phosphomannomutase / phosphoglucomutase: J2N86_00260, J2N86_03560, J2N86_12995.
3. D-Mannose 1-phosphate <=> GDP-mannose. GTP + D-Mannose 1-phosphate <=> Diphosphate + GDP-mannose (R00885, EC 2.7.7.13). Catalysed by mannose-1-phosphate guanylyltransferase / mannose-6-phosphate isomerase: J2N86_00580, J2N86_12750.

C10-C20 isoprenoid biosynthesis, bacteria (module M00364, complete in this genome):
1. Dimethylallyl diphosphate + Isopentenyl diphosphate <=> Geranyl diphosphate. Dimethylallyl diphosphate + Isopentenyl diphosphate <=> Diphosphate + Geranyl diphosphate (R01658, EC 2.5.1.1). Catalysed by farnesyl diphosphate synthase: J2N86_04435.
2. Geranyl diphosphate + Isopentenyl diphosphate <=> trans,trans-Farnesyl diphosphate. Geranyl diphosphate + Isopentenyl diphosphate <=> Diphosphate + trans,trans-Farnesyl diphosphate (R02003, EC 2.5.1.10). Catalysed by farnesyl diphosphate synthase: J2N86_04435.
3. trans,trans-Farnesyl diphosphate + Isopentenyl diphosphate <=> Geranylgeranyl diphosphate. Reaction R02061. No gene is listed for this step.

Glutathione biosynthesis, glutamate => glutathione (module M00118, complete in this genome):
1. L-Glutamate <=> gamma-L-Glutamyl-L-cysteine. ATP + L-Glutamate + L-Cysteine <=> ADP + Orthophosphate + gamma-L-Glutamyl-L-cysteine (R00894, EC 6.3.2.2). Catalysed by glutamate---cysteine ligase: gshA (J2N86_06600); glutamate---cysteine ligase / carboxylate-amine ligase: J2N86_05835, J2N86_14345.
2. gamma-L-Glutamyl-L-cysteine <=> Glutathione. ATP + gamma-L-Glutamyl-L-cysteine + Glycine <=> ADP + Orthophosphate + Glutathione (R00497, EC 6.3.2.3). Catalysed by glutathione synthase: gshB (J2N86_06605).

Phosphate acetyltransferase-acetate kinase pathway, acetyl-CoA => acetate (module M00579, complete in this genome):
1. Acetyl-CoA <=> Acetyl phosphate. Acetyl-CoA + Orthophosphate <=> CoA + Acetyl phosphate (R00230, EC 2.3.1.8). Catalysed by phosphate acetyltransferase: J2N86_08995.
2. Acetyl phosphate <=> Acetate. ATP + Acetate <=> ADP + Acetyl phosphate (R00315, EC 2.7.2.1). Catalysed by acetate kinase: J2N86_08990.

Proline degradation, proline => glutamate (module M00970, complete in this genome):
1. L-Proline <=> (S)-1-Pyrroline-5-carboxylate. L-Proline + Quinone <=> (S)-1-Pyrroline-5-carboxylate + Hydroquinone (R01253, EC 1.5.5.2). Catalysed by RHH-type transcriptional regulator, proline utilization regulon repressor / proline dehydrogenase / delta 1-pyrroline-5-carboxylate dehydrogenase: putA (J2N86_08325).
2. (S)-1-Pyrroline-5-carboxylate <=> L-Glutamate 5-semialdehyde. L-Glutamate 5-semialdehyde <=> (S)-1-Pyrroline-5-carboxylate + H2O (R03314). Non-enzymatic.
3. L-Glutamate 5-semialdehyde <=> L-Glutamate. L-Glutamate 5-semialdehyde + NADP+ + H2O <=> L-Glutamate + NADPH + H+ (R13148, EC 1.2.1.88). Catalysed by RHH-type transcriptional regulator, proline utilization regulon repressor / proline dehydrogenase / delta 1-pyrroline-5-carboxylate dehydrogenase: putA.

Tetrahydrofolate biosynthesis, GTP => THF (module M00126, partly present):
1. GTP <=> Formamidopyrimidine nucleoside triphosphate. GTP + H2O <=> Formamidopyrimidine nucleoside triphosphate (R00428, EC 3.5.4.16). Catalysed by GTP cyclohydrolase IA: folE (J2N86_05915), folE (J2N86_12415).
2. Formamidopyrimidine nucleoside triphosphate <=> 2,5-Diaminopyrimidine nucleoside triphosphate. Formamidopyrimidine nucleoside triphosphate + H2O <=> 2,5-Diaminopyrimidine nucleoside triphosphate + Formate (R05046, EC 3.5.4.16). Catalysed by GTP cyclohydrolase IA: folE.
3. 2,5-Diaminopyrimidine nucleoside triphosphate <=> 2,5-Diamino-6-(5'-triphosphoryl-3',4'-trihydroxy-2'-oxopentyl)-amino-4-oxopyrimidine (R05048, EC 3.5.4.16). Catalysed by GTP cyclohydrolase IA: folE.
4. 2,5-Diamino-6-(5'-triphosphoryl-3',4'-trihydroxy-2'-oxopentyl)-amino-4-oxopyrimidine <=> 7,8-Dihydroneopterin 3'-triphosphate. 7,8-Dihydroneopterin 3'-triphosphate + H2O <=> 2,5-Diamino-6-(5'-triphosphoryl-3',4'-trihydroxy-2'-oxopentyl)-amino-4-oxopyrimidine (R04639, EC 3.5.4.16). Catalysed by GTP cyclohydrolase IA: folE.
5. 7,8-Dihydroneopterin 3'-triphosphate <=> Dihydroneopterin phosphate. Reaction R04638. No gene is listed for this step.
6. Dihydroneopterin phosphate <=> 7,8-Dihydroneopterin. Reaction R04621. No gene is listed for this step.
7. 7,8-Dihydroneopterin <=> 6-(Hydroxymethyl)-7,8-dihydropterin. 7,8-Dihydroneopterin <=> Glycolaldehyde + 6-(Hydroxymethyl)-7,8-dihydropterin (R03504, EC 4.1.2.25). Catalysed by 7,8-dihydroneopterin aldolase/epimerase/oxygenase: folB (J2N86_11825).
8. 6-(Hydroxymethyl)-7,8-dihydropterin <=> 6-Hydroxymethyl-7,8-dihydropterin diphosphate. ATP + 6-(Hydroxymethyl)-7,8-dihydropterin <=> AMP + 6-Hydroxymethyl-7,8-dihydropterin diphosphate (R03503, EC 2.7.6.3). Catalysed by 2-amino-4-hydroxy-6-hydroxymethyldihydropteridine diphosphokinase: folK (J2N86_07940).
9. From the product of step 7: 6-(Hydroxymethyl)-7,8-dihydropterin <=> Dihydropteroate. 6-(Hydroxymethyl)-7,8-dihydropterin + 4-Aminobenzoate <=> Dihydropteroate + H2O (R03066, EC 2.5.1.15). Catalysed by dihydropteroate synthase: folP (J2N86_12550).
10. From the product of step 8: 6-Hydroxymethyl-7,8-dihydropterin diphosphate <=> Dihydropteroate. 6-Hydroxymethyl-7,8-dihydropterin diphosphate + 4-Aminobenzoate <=> Diphosphate + Dihydropteroate (R03067, EC 2.5.1.15). Catalysed by dihydropteroate synthase: folP.
11. Dihydropteroate <=> Dihydrofolate. ATP + Dihydropteroate + L-Glutamate <=> ADP + Orthophosphate + Dihydrofolate (R02237, EC 6.3.2.12, 6.3.2.17). Catalysed by dihydrofolate synthase / folylpolyglutamate synthase: folC (J2N86_07235).
12. Dihydrofolate <=> Tetrahydrofolate. Tetrahydrofolate + NAD+ <=> Dihydrofolate + NADH + H+ (R00936, EC 1.5.1.3). Catalysed by dihydrofolate reductase: J2N86_01300. Alternatively: Tetrahydrofolate + NADP+ <=> Dihydrofolate + NADPH + H+ (R00939, EC 1.5.1.3). Catalysed by dihydrofolate reductase: J2N86_01300.

KDO2-lipid A biosynthesis, Raetz pathway, LpxL-LpxM type (module M00060, partly present):
1. UDP-N-acetyl-alpha-D-glucosamine <=> UDP-3-O-(3-hydroxytetradecanoyl)-N-acetylglucosamine. (3R)-3-Hydroxytetradecanoyl-[acyl-carrier protein] + UDP-N-acetyl-alpha-D-glucosamine <=> Acyl-carrier protein + UDP-3-O-(3-hydroxytetradecanoyl)-N-acetylglucosamine (R04567, EC 2.3.1.129). Catalysed by UDP-N-acetylglucosamine acyltransferase: lpxA (J2N86_02560).
2. UDP-3-O-(3-hydroxytetradecanoyl)-N-acetylglucosamine <=> UDP-3-O-(3-hydroxytetradecanoyl)-D-glucosamine. UDP-3-O-(3-hydroxytetradecanoyl)-N-acetylglucosamine + H2O <=> UDP-3-O-(3-hydroxytetradecanoyl)-D-glucosamine + Acetate (R04587, EC 3.5.1.108). Catalysed by UDP-3-O-[3-hydroxymyristoyl] N-acetylglucosamine deacetylase: J2N86_02215.
3. UDP-3-O-(3-hydroxytetradecanoyl)-D-glucosamine <=> UDP-2,3-bis(3-hydroxytetradecanoyl)glucosamine. UDP-3-O-(3-hydroxytetradecanoyl)-D-glucosamine + (3R)-3-Hydroxytetradecanoyl-[acyl-carrier protein] <=> UDP-2,3-bis(3-hydroxytetradecanoyl)glucosamine + Acyl-carrier protein (R04550, EC 2.3.1.191). Catalysed by UDP-3-O-[3-hydroxymyristoyl] glucosamine N-acyltransferase: lpxD (J2N86_02550), lpxD (J2N86_13010).
4. UDP-2,3-bis(3-hydroxytetradecanoyl)glucosamine <=> Lipid X. UDP-2,3-bis(3-hydroxytetradecanoyl)glucosamine + H2O <=> UMP + Lipid X (R04549, EC 3.6.1.54). Catalysed by UDP-2,3-diacylglucosamine hydrolase: J2N86_07875.
5. UDP-2,3-bis(3-hydroxytetradecanoyl)glucosamine + Lipid X <=> Lipid A disaccharide. UDP-2,3-bis(3-hydroxytetradecanoyl)glucosamine + Lipid X <=> UDP + Lipid A disaccharide (R04606, EC 2.4.1.182). Catalysed by lipid-A-disaccharide synthase: lpxB (J2N86_09455).
6. Lipid A disaccharide <=> 2,3,2'3'-Tetrakis(3-hydroxytetradecanoyl)-D-glucosaminyl-1,6-beta-D-glucosamine 1,4'-bisphosphate. ATP + Lipid A disaccharide <=> ADP + 2,3,2'3'-Tetrakis(3-hydroxytetradecanoyl)-D-glucosaminyl-1,6-beta-D-glucosamine 1,4'-bisphosphate (R04657, EC 2.7.1.130). Catalysed by tetraacyldisaccharide 4'-kinase: J2N86_06745.
7. 2,3,2'3'-Tetrakis(3-hydroxytetradecanoyl)-D-glucosaminyl-1,6-beta-D-glucosamine 1,4'-bisphosphate <=> 3-Deoxy-D-manno-octulosonyl-lipid IV(A). 2,3,2'3'-Tetrakis(3-hydroxytetradecanoyl)-D-glucosaminyl-1,6-beta-D-glucosamine 1,4'-bisphosphate + CMP-3-deoxy-D-manno-octulosonate <=> 3-Deoxy-D-manno-octulosonyl-lipid IV(A) + CMP (R04658, EC 2.4.99.12). Catalysed by 3-deoxy-D-manno-octulosonic-acid transferase: waaA (J2N86_04365).
